Valine, leucine and isoleucine degradation in Anaerofilum sp. An201
Subsystem of 1965588.0 (lanl/friendlyNets), a genome-scale metabolic model of Anaerofilum sp. An201. It holds 6 reactions and 3 genes.
The model file names no subsystems; reactions are grouped by the subsystem or pathway that their identifiers have in BiGG, VMH, KEGG or MetaCyc, so a group may be only a fragment of its pathway.

1. Propanoyl-CoA:carbon-dioxide ligase (ADP-forming) (rxn01355_c0), EC 6.4.1.3
   Propionyl-CoA + ATP + H2CO3 => D-methylmalonyl-CoA + ADP + Phosphate + H+  (cytosol)
   Genes: WP_087294225.1

2. L-Isoleucine:2-oxoglutarate aminotransferase (rxn01575_c0), EC 2.6.1.42
   L-Isoleucine + 2-Oxoglutarate <=> 3MOP + L-Glutamate  (cytosol)
   Genes: WP_087291698.1

3. L-Valine:2-oxoglutarate aminotransferase (rxn00903_c0), EC 2.6.1.42, 2.6.1.6
   L-Valine + 2-Oxoglutarate <=> L-Glutamate + 3-Methyl-2-oxobutanoate  (cytosol)
   Genes: WP_087291698.1

4. L-Leucine:2-oxoglutarate aminotransferase (rxn00806_c0), EC 2.6.1.42, 2.6.1.6, 2.6.1.67
   2-Oxoglutarate + L-Leucine <=> 4MOP + L-Glutamate  (cytosol)
   Genes: WP_087291698.1

5. (S)-3-Hydroxyisobutyryl-CoA hydro-lyase (rxn02949_c0), EC 4.2.1.17
   Methacrylyl-CoA + H2O <=> (S)-3-Hydroxyisobutyryl-CoA  (cytosol)
   Genes: WP_087294021.1

6. (2S,3S)-3-Hydroxy-2-methylbutanoyl-CoA hydro-liase (rxn02934_c0), EC 4.2.1.17
   2-methyl-3-hydroxy-butyryl-CoA <=> Tiglyl-CoA + H2O  (cytosol)
   Genes: WP_087294021.1